One subsystem of AGORA2 Bacteroides ovatus ATCC 8483, a genome-scale metabolic model of Bacteroides ovatus ATCC 8483, version 2.01: 22 reactions and 5 genes.

1. Alginate degradation, assumed extracellular, periplasmatic
   Alginic acid, polymer of (LGulA)3 (ManA)3 + 6 H2O → 3 L-Guluronic acid + 6 H+ + 3 D-Mannuronic acid  (periplasm)

2. arabinotriose arabinosidase, periplasmatic
   Arabinotriose + 2 H2O → 3 L-arabinose  (periplasm)

3. Arabinan degradation, extracellular, periplasmatic
   Arabinan + 100 H2O → 97 L-arabinose + D-Galactose + 2 D-Galacturonate + L-Rhamnose  (periplasm)

4. Arabinogalactan degradation by beta-galactosidase, endo-arabinofuranosidase and beta-glucuronidase, extracellular/periplasmatic,... <Preview truncated at 128 characters>
   Larch arabinogalactan + 659 H2O → 92 L-arabinose + 552 D-Galactose + 15 D-glucuronate + 15 H+  (periplasm)

5. Arabinoxylan degradation, gut microbiota specific, periplasmatic
   Arabinoxylan + 53 H2O → 18 L-arabinose + 3 D-Galactose + 3 D-glucose + 30 aldehydo-D-xylose  (periplasm)

6. beta-glucan degradation, assumed extracellular, periplasmatic
   beta-glucans + 199999 H2O → 200000 D-glucose  (periplasm)

7. alpha-dextrin endo-1,6-alpha-glucosidase/ pullulanase, periplasmatic
   Dextran 40, 1,6-alpha-D-Glucan + 40 H2O → 40 Maltose  (periplasm)

8. Galactomannan degradation, assumed extracellular, periplasmatic
   Carob galactomannan + 999 H2O → 220 D-Galactose + 780 D-Mannose  (periplasm)

9. Glucomannan degradation, assumed extracellular, periplasmatic
   Konjac glucomannan + 428 H2O → 286 D-Galactose + 143 D-glucose  (periplasm)

10. Homogalacturonan degradation (citrus HG, 100 residues), periplasmatic
   100 H2O + Homogalacturonan, 100 galacturonate residues. Assumed to be methylated/ acetylated in every 5th residue. Citrus HG consists of 7... <Preview truncated at 128 characters> → 20 Acetate + 100 D-Galacturonate + 20 methanol  (periplasm)

11. Inulin degradation by beta-2->1-fructanase
   29 H2O + Chicory inulin → 29 D-Fructose + D-glucose  (cytosol)

12. Inulin degradation, extracellular, periplasmatic
   25 H2O + Chicory inulin → 25 D-Fructose + Kestopentaose (4 fru, 1 glc inulin-type fructo-oligosaccharide)  (periplasm)

13. Pectic galactan (potato) diffusion periplasmatic
   Pectic galactan (potato), gal: arab-L: rmn: galur = 78: 9: 4: 9 (www.megazyme.com). Assumed to consist of 100 sugars per macromo... <Preview truncated at 128 characters> [extracellular space] ⇌ Pectic galactan (potato), gal: arab-L: rmn: galur = 78: 9: 4: 9 (www.megazyme.com). Assumed to consist of 100 sugars per macromo... <Preview truncated at 128 characters> [periplasm]

14. Pectic galactan (potato) degradation, extracellular, periplasmatic
   99 H2O + Pectic galactan (potato), gal: arab-L: rmn: galur = 78: 9: 4: 9 (www.megazyme.com). Assumed to consist of 100 sugars per macromo... <Preview truncated at 128 characters> → 2 Acetate + 9 L-arabinose + 78 D-Galactose + 9 D-Galacturonate + 2 methanol + 4 L-Rhamnose  (periplasm)

15. Pectin degradation, periplasmatic
   390 H2O + H+ + pectins → 390 D-Galacturonate + 195 methanol  (periplasm)

16. Rhamnogalacturonan II degradation, extracellular, periplasmatic
   52 H2O + Wine rhamnogalacturonan II, MW ~ 5-10 kDa, 37% galur, 16% rmn, 3% fuc-L, 11% arab-L, 6% gal, 5% glcur, 4% 2omfuc, 3% 2omxyl, 6% ... <Preview truncated at 128 characters> → 2 2-o-methylfucose (rare sugar in rhamnogalacturonan II) + 2 2-O-methylxylose (rare sugar in rhamnogalacturonan II) + 2 3-deoxy-d-lyxo-heptulosaric acid (rare sugar in rhamnogalacturonan II) + Aceric acid (3-C-carboxy-5-deoxy-l-xylose) (rare sugar in rhamnogalacturonan II) + 3 D-Apiose (rare sugar in rhamnogalacturonan II) + 6 L-arabinose + 2 L-fucose + 3 D-Galactose + 19 D-Galacturonate + 3 D-glucuronate + 2 3-Deoxy-D-manno-2-octulosonate + 8 L-Rhamnose  (periplasm)

17. Rhamnogalacturonan I degradation, extracellular, periplasmatic
   979 H2O + Potato rhamnogalacturonan I, MW assumed ~200000, 62 galur, 20 rmn, 12 gal, 3 arab-L, 1 xyl-D (www.megazyme.com, PMID: 16661590) → 30 L-arabinose + 120 D-Galactose + 620 D-Galacturonate + 200 L-Rhamnose + 10 aldehydo-D-xylose  (periplasm)

18. a-galactosidase (stachyose), EC 3.2.1.22
   H2O + Stachyose ⇌ D-Galactose + Raffinose  (cytosol)
   Genes: 411476.11.peg.2101 or 411476.11.peg.2324 or 411476.11.peg.800 or 411476.11.peg.813
   MetaNetX MNXR35877

19. Raffinose galactohydrolase, EC 3.2.1.22
   H2O + Raffinose → D-Galactose + Sucrose  (cytosol)
   Genes: 411476.11.peg.2101 or 411476.11.peg.2324 or 411476.11.peg.800 or 411476.11.peg.813
   MetaNetX MNXR32322

20. sucrose hydrolyzing enzyme, EC 3.2.1.26
   H2O + Sucrose → D-Fructose + D-glucose  (cytosol)
   MetaNetX MNXR93687

21. raffinose hydrolyzing enzyme, EC 3.2.1.26
   H2O + Raffinose → D-Fructose + Melibiose  (cytosol)
   Genes: 411476.11.peg.3844
   MetaNetX MNXR84097

22. a-galactosidase (melibiose), EC 3.2.1.22
   H2O + Melibiose → D-Galactose + D-glucose  (cytosol)
   Genes: 411476.11.peg.2101 or 411476.11.peg.2324 or 411476.11.peg.800 or 411476.11.peg.813
   MetaNetX MNXR93706

Genes: 411476.11.peg.2101, 411476.11.peg.2324, 411476.11.peg.800, 411476.11.peg.813, 411476.11.peg.3844

Subsystem: Plant polysaccharide degradation